Arginine and proline metabolism in Alistipes shahii WAL 8301
Subsystem of AGORA 1.03 Alistipes shahii WAL 8301, a genome-scale metabolic model of Alistipes shahii WAL 8301. It holds 17 reactions and 16 genes.

1. 1-Pyrroline-4-hydroxy-2-carboxylate aminohydrolase (decyclizing)
   1-Pyrroline-4-hydroxy-2-carboxylate + Water + proton <=> 2,5-Dioxopentanoate + Ammonium  (cytosol)
   Genes: g.3099.peg.1871

2. N-acetylornithine carbamoyltransferase
   N(2)-acetyl-L-ornithine + Carbamoyl phosphate => N-Acetyl-L-citrulline + hydrogenphosphate  (cytosol)
   Genes: 717959.3.peg.208

3. acetylornithine transaminase, EC 2.6.1.11
   N(2)-acetyl-L-ornithine + 2-Oxoglutarate <=> 2-acetamido-5-oxopentanoate + L-glutamate(1-)  (cytosol)
   Genes: 717959.3.peg.209

4. glutamate 5-kinase, EC 2.7.2.11
   ATP + L-glutamate(1-) => ADP + L-Glutamate 5-phosphate  (cytosol)
   Genes: 717959.3.peg.3095

5. Glutamate-5-semialdehyde dehydrogenase, reversible
   L-Glutamate 5-phosphate + proton + Nicotinamide adenine dinucleotide phosphate - reduced <=> L-Glutamate 5-semialdehyde + Nicotinamide adenine dinucleotide phosphate + hydrogenphosphate  (cytosol)
   Genes: 717959.3.peg.3094

6. ornithine transacetylase, EC 2.3.1.35
   N(2)-acetyl-L-ornithine + L-glutamate(1-) <=> N-acetyl-L-glutamate(2-) + Ornithine  (cytosol)
   Genes: 717959.3.peg.2043 or 717959.3.peg.205

7. acetylglutamate kinase, EC 2.7.2.8
   N-acetyl-L-glutamate(2-) + ATP => N-acetyl-L-gamma-glutamyl phosphate(3-) + ADP  (cytosol)
   Genes: 717959.3.peg.207

8. putative succinylornthine synthesis (hypothetical reaction)
   Ornithine + Succinate => Water + N2-Succinyl-L-ornithine  (cytosol)

9. N-succinyl-L-ornithine transcarbamylase
   Carbamoyl phosphate + N2-Succinyl-L-ornithine => hydrogenphosphate + N-succinyl-L-citrulline  (cytosol)

10. N-succinyl-L-citrulline desuccinylase (spontaneous)
   Water + N-succinyl-L-citrulline => L-citrulline + proton + Succinate  (cytosol)

11. arginine decarboxylase, EC 4.1.1.19
   L-argininium(1+) + proton => agmatinium(2+) + carbon dioxide  (cytosol)
   Genes: g.3099.peg.2144

12. agmatinase, EC 3.5.3.11
   agmatinium(2+) + Water => Putrescine + Urea  (cytosol)
   Genes: g.3099.peg.2741

13. L-Erythro-4-Hydroxyglutamate:2-Oxoglutarate Aminotransferase, EC 2.6.1.23
   2-Oxoglutarate + erythro-4-hydroxy-L-glutamate(1-) => 4-hydroxy-2-oxoglutarate(2-) + L-glutamate(1-)  (cytosol)
   Genes: g.3099.peg.1715 or g.3099.peg.500 or g.3099.peg.3006

14. gamma-glutamyl-gamma aminobutyric acid dehydrogenase, EC 1.2.1.-
   gamma-glutamyl-gamma-butyraldehyde + Water + Nicotinamide adenine dinucleotide phosphate <=> gamma-glutamyl-gamma aminobutyric acid + 2 proton + Nicotinamide adenine dinucleotide phosphate - reduced  (cytosol)
   Genes: g.3099.peg.3093

15. Gamma-glutamyl-gamma aminobutyric acid dehydrogenase, NAD
   gamma-glutamyl-gamma-butyraldehyde + Water + Nicotinamide adenine dinucleotide <=> gamma-glutamyl-gamma aminobutyric acid + 2 proton + Nicotinamide adenine dinucleotide - reduced  (cytosol)
   Genes: g.3099.peg.3093

16. L-ProlineNADP+ 5-oxidoreductase
   Nicotinamide adenine dinucleotide phosphate + L-proline <=> 1-Pyrroline-5-carboxylate + 2 proton + Nicotinamide adenine dinucleotide phosphate - reduced  (cytosol)
   Genes: 717959.3.peg.2279

17. L-ProlineNAD+ 5-Oxidoreductase, EC 1.5.1.2, 1.5.99.8
   Nicotinamide adenine dinucleotide + L-proline => 1-Pyrroline-5-carboxylate + 2 proton + Nicotinamide adenine dinucleotide - reduced  (cytosol)
   Genes: g.3099.peg.1966